3-chlorocatechol degradation I (ortho) in an organism or community that the file does not name
Subsystem of Andres (Talon-Jost/SynCom), a genome-scale metabolic model of an organism or community that the file does not name. It holds 24 reactions and 21 genes.

- 2-Chloro-5-oxo-2,5-dihydrofuran-2-acetate <-> H+ + 3-Chloro-cis,cis-muconate in the cytosol. 2-Chloro-2,5-dihydro-5-oxofuran-2-acetate lyase (decyclizing) (EC 5.5.1.7), encoded by gnl_DSMZ_unitig_0_quiver_consensus_4489584_4488469.
- 3-Chloro-cis,cis-muconate <-> 4-Carboxymethylenebut-2-en-4-olide + Cl- in the cytosol. rxn06910 (EC 5.5.1.7), encoded by gnl_DSMZ_unitig_0_quiver_consensus_4489584_4488469. KEGG R05391; MetaNetX MNXR109539.
- Cl- + trans-2-Chlorodienelactone <-> 2,5-Dichloro-cis,cis-muconate in the cytosol. rxn03693 (EC 5.5.1.7), encoded by gnl_DSMZ_unitig_0_quiver_consensus_4489584_4488469. KEGG R05392; MetaNetX MNXR109540.
- 2,3,5-Trichloro-cis,cis-muconate <-> Cl- + 2,5-Dichloro-carboxymethylenebut-2-en-4-olide in the cytosol. 2-chloro-2,5-dihydro-5-oxofuran-2-acetate lyase (EC 5.5.1.7), encoded by gnl_DSMZ_unitig_0_quiver_consensus_4489584_4488469. KEGG R06834; MetaNetX MNXR110579.
- 2-Chloro-cis,cis-muconate <-> Cl- + trans-4-Carboxymethylenebut-2-en-4-olide in the cytosol. 2-chloro-2,5-dihydro-5-oxofuran-2-acetate lyase (decyclizing) (EC 5.5.1.7), encoded by gnl_DSMZ_unitig_0_quiver_consensus_4489584_4488469. KEGG R06840; MetaNetX MNXR110584.
- Tetrachloro-cis,cis-muconate <-> Cl- + 2,3,5-Trichlorodienelactone in the cytosol. 2,3,5-trichlorodienelactone lyase (decyclizing) (EC 5.5.1.7), encoded by gnl_DSMZ_unitig_0_quiver_consensus_4489584_4488469.
- 3,5-Dichloro-2-methylmuconolactone <-> H+ + Cl- + 3-Chloro-2-methyldienelactone in the cytosol. chloromuconate cycloisomerase (EC 5.5.1.7), encoded by gnl_DSMZ_unitig_0_quiver_consensus_4489584_4488469.
- 3,5-Dichloro-2-methylmuconate <-> Cl- + 2-Chloro-5-methyl-cis-dienelactone in the cytosol. chloromuconate cycloisomerase (EC 5.5.1.7), encoded by gnl_DSMZ_unitig_0_quiver_consensus_4489584_4488469.
- H2O + 2-Chloro-5-methyl-cis-dienelactone -> H+ + 2-Chloro-5-methylmaleylacetate in the cytosol. dienelactone hydrolase (EC 3.1.1.45), no gene assigned.
- H2O + 3-Chloro-2-methyldienelactone -> H+ + 3-Chloro-2-methylmaleylacetate in the cytosol. dienelactone hydrolase (EC 3.1.1.45), no gene assigned.
- H2O + 2,3,5-Trichlorodienelactone -> H+ + 2,3,5-Trichloromaleylacetate in the cytosol. 2,3,5-trichlorodienelactone lactonohydrolase (EC 3.1.1.45), no gene assigned.
- H2O + trans-4-Carboxymethylenebut-2-en-4-olide -> H+ + Maleylacetate in the cytosol. 4-carboxymethylenebut-2-en-4-olide lactonohydrolase (EC 3.1.1.45), no gene assigned. KEGG R06838; MetaNetX MNXR110582.
- H+ + NADH + Maleylacetate -> NAD + 3-Oxoadipate in the cytosol. 3-oxoadipate:NAD+ oxidoreductase (EC 1.3.1.32), encoded by gnl_DSMZ_unitig_0_quiver_consensus_1266793_1265372 or gnl_DSMZ_unitig_0_quiver_consensus_1271623_1270190 or gnl_DSMZ_unitig_0_quiver_consensus_2336076_2337554 or gnl_DSMZ_unitig_0_quiver_consensus_240754_242169 or gnl_DSMZ_unitig_0_quiver_consensus_2675802_2677316 or gnl_DSMZ_unitig_0_quiver_consensus_3129301_3130752 or gnl_DSMZ_unitig_0_quiver_consensus_3474543_3475964 or gnl_DSMZ_unitig_0_quiver_consensus_3929091_3930542 or gnl_DSMZ_unitig_0_quiver_consensus_398718_397255 or gnl_DSMZ_unitig_0_quiver_consensus_4062040_4060589 or gnl_DSMZ_unitig_0_quiver_consensus_4098407_4096932 or gnl_DSMZ_unitig_0_quiver_consensus_4192404_4190944 or gnl_DSMZ_unitig_0_quiver_consensus_4339104_4340543 or gnl_DSMZ_unitig_0_quiver_consensus_4456542_4457891 or gnl_DSMZ_unitig_0_quiver_consensus_5575893_5574460 or gnl_DSMZ_unitig_0_quiver_consensus_5932829_5931387 or gnl_DSMZ_unitig_0_quiver_consensus_6231957_6233459 or gnl_DSMZ_unitig_0_quiver_consensus_6529508_6530965 or gnl_DSMZ_unitig_0_quiver_consensus_6859512_6858040 or gnl_DSMZ_unitig_0_quiver_consensus_839533_840981. KEGG R02988; MetaNetX MNXR107871.
- H+ + NADPH + Maleylacetate -> NADP + 3-Oxoadipate in the cytosol. 3-oxoadipate:NADP+ oxidoreductase (EC 1.3.1.32), encoded by gnl_DSMZ_unitig_0_quiver_consensus_1266793_1265372 or gnl_DSMZ_unitig_0_quiver_consensus_1271623_1270190 or gnl_DSMZ_unitig_0_quiver_consensus_2336076_2337554 or gnl_DSMZ_unitig_0_quiver_consensus_240754_242169 or gnl_DSMZ_unitig_0_quiver_consensus_2675802_2677316 or gnl_DSMZ_unitig_0_quiver_consensus_3129301_3130752 or gnl_DSMZ_unitig_0_quiver_consensus_3474543_3475964 or gnl_DSMZ_unitig_0_quiver_consensus_3929091_3930542 or gnl_DSMZ_unitig_0_quiver_consensus_398718_397255 or gnl_DSMZ_unitig_0_quiver_consensus_4062040_4060589 or gnl_DSMZ_unitig_0_quiver_consensus_4098407_4096932 or gnl_DSMZ_unitig_0_quiver_consensus_4192404_4190944 or gnl_DSMZ_unitig_0_quiver_consensus_4339104_4340543 or gnl_DSMZ_unitig_0_quiver_consensus_4456542_4457891 or gnl_DSMZ_unitig_0_quiver_consensus_5575893_5574460 or gnl_DSMZ_unitig_0_quiver_consensus_5932829_5931387 or gnl_DSMZ_unitig_0_quiver_consensus_6231957_6233459 or gnl_DSMZ_unitig_0_quiver_consensus_6529508_6530965 or gnl_DSMZ_unitig_0_quiver_consensus_6859512_6858040 or gnl_DSMZ_unitig_0_quiver_consensus_839533_840981. KEGG R02989; MetaNetX MNXR107872.
- H2O + 5-Fluoromuconolactone <-> 2 H+ + Maleylacetate + F- in the cytosol. 5-fluoromuconolactone lactonohydrolase (EC 3.1.1.45), no gene assigned. KEGG R08120; MetaNetX MNXR111699.
- H2O + 4-Fluoromuconolactone <-> 2 H+ + Maleylacetate + F- in the cytosol. 4-fluoromuconolactone lactonohydrolase (EC 3.1.1.45), no gene assigned. KEGG R08121; MetaNetX MNXR111700.
- H2O + 2,5-Dichloro-carboxymethylenebut-2-en-4-olide -> H+ + 2,5-Dichloro-4-oxohex-2-enedioate in the cytosol. 4-carboxymethylenebut-2-en-4-olide lactonohydrolase (EC 3.1.1.45), no gene assigned. KEGG R06835; MetaNetX MNXR110580.
- H2O + 4-Carboxymethylenebut-2-en-4-olide -> H+ + Maleylacetate in the cytosol. 4-Carboxymethylenebut-2-en-4-olide lactonohydrolase (EC 3.1.1.45), no gene assigned. KEGG R03893; MetaNetX MNXR108508.
- 4-Methylmuconolactone <-> H+ + 3-Methyl-cis,cis-muconate in the cytosol. 4-Methylmuconolactone lyase (decyclizing) (EC 5.5.1.1), encoded by gnl_DSMZ_unitig_0_quiver_consensus_4489584_4488469. KEGG R05300; MetaNetX MNXR109464.
- H2O + Protoanemonin -> H+ + cis-Acetylacrylate in the cytosol. Protoanemonin lactonohydrolase (EC 3.1.1.45), no gene assigned. KEGG R05510; MetaNetX MNXR109646.
- H2O + cis-2-Chlorodienelactone -> H+ + 2-Chloromaleylacetate in the cytosol. rxn03801 (EC 3.1.1.45), no gene assigned. KEGG R05511; MetaNetX MNXR109647.
- H+ + 2-Fluoro-cis,cis-muconate -> 5-Fluoromuconolactone in the cytosol. 5-fluoromuconolactone lyase (decyclizing) (EC 5.5.1.7), encoded by gnl_DSMZ_unitig_0_quiver_consensus_4489584_4488469. KEGG R08119; MetaNetX MNXR111698.
- H+ + 3,5-Dichloro-2-methylmuconate <-> 3,5-Dichloro-2-methylmuconolactone in the cytosol. chloromuconate chloromuconate (EC 5.5.1.7), encoded by gnl_DSMZ_unitig_0_quiver_consensus_4489584_4488469.
- H+ + NADH + 5-Methylmaleylacetate -> NAD + 2-Methyl-3-oxoadipate in the cytosol. maleylacetate reductase (EC 1.3.1.32), encoded by gnl_DSMZ_unitig_0_quiver_consensus_1266793_1265372 or gnl_DSMZ_unitig_0_quiver_consensus_1271623_1270190 or gnl_DSMZ_unitig_0_quiver_consensus_2336076_2337554 or gnl_DSMZ_unitig_0_quiver_consensus_240754_242169 or gnl_DSMZ_unitig_0_quiver_consensus_2675802_2677316 or gnl_DSMZ_unitig_0_quiver_consensus_3129301_3130752 or gnl_DSMZ_unitig_0_quiver_consensus_3474543_3475964 or gnl_DSMZ_unitig_0_quiver_consensus_3929091_3930542 or gnl_DSMZ_unitig_0_quiver_consensus_398718_397255 or gnl_DSMZ_unitig_0_quiver_consensus_4062040_4060589 or gnl_DSMZ_unitig_0_quiver_consensus_4098407_4096932 or gnl_DSMZ_unitig_0_quiver_consensus_4192404_4190944 or gnl_DSMZ_unitig_0_quiver_consensus_4339104_4340543 or gnl_DSMZ_unitig_0_quiver_consensus_4456542_4457891 or gnl_DSMZ_unitig_0_quiver_consensus_5575893_5574460 or gnl_DSMZ_unitig_0_quiver_consensus_5932829_5931387 or gnl_DSMZ_unitig_0_quiver_consensus_6231957_6233459 or gnl_DSMZ_unitig_0_quiver_consensus_6529508_6530965 or gnl_DSMZ_unitig_0_quiver_consensus_6859512_6858040 or gnl_DSMZ_unitig_0_quiver_consensus_839533_840981.

Genes: gnl_DSMZ_unitig_0_quiver_consensus_1266793_1265372, gnl_DSMZ_unitig_0_quiver_consensus_1271623_1270190, gnl_DSMZ_unitig_0_quiver_consensus_2336076_2337554, gnl_DSMZ_unitig_0_quiver_consensus_240754_242169, gnl_DSMZ_unitig_0_quiver_consensus_2675802_2677316, gnl_DSMZ_unitig_0_quiver_consensus_3129301_3130752, gnl_DSMZ_unitig_0_quiver_consensus_3474543_3475964, gnl_DSMZ_unitig_0_quiver_consensus_3929091_3930542, gnl_DSMZ_unitig_0_quiver_consensus_398718_397255, gnl_DSMZ_unitig_0_quiver_consensus_4062040_4060589, gnl_DSMZ_unitig_0_quiver_consensus_4098407_4096932, gnl_DSMZ_unitig_0_quiver_consensus_4192404_4190944, gnl_DSMZ_unitig_0_quiver_consensus_4339104_4340543, gnl_DSMZ_unitig_0_quiver_consensus_4456542_4457891, gnl_DSMZ_unitig_0_quiver_consensus_5575893_5574460, gnl_DSMZ_unitig_0_quiver_consensus_5932829_5931387, gnl_DSMZ_unitig_0_quiver_consensus_6231957_6233459, gnl_DSMZ_unitig_0_quiver_consensus_6529508_6530965, gnl_DSMZ_unitig_0_quiver_consensus_6859512_6858040, gnl_DSMZ_unitig_0_quiver_consensus_839533_840981, gnl_DSMZ_unitig_0_quiver_consensus_4489584_4488469